2-Oxocarboxylic acid metabolism - Chlamydia trachomatis L2b/Ams4
KEGG pathway ctls01210
Organism: Chlamydia trachomatis L2b/Ams4 (Prokaryotes > Bacteria > Chlamydiota > Chlamydia)
Genes are placed on KEGG's reference pathway by orthology. The organism may not use every step.
Class: Pathway map

2-Oxocarboxylic acids, also called 2-oxo acids and alpha-keto acids, are the most elementary set of metabolites that includes pyruvate (2-oxopropanoate), 2-oxobutanoate, oxaloacetate (2-oxosuccinate) and 2-oxoglutarate. This diagram illustrates the architecture of chain extension and modification reaction modules for 2-oxocarboxylic acids. The chain extension module RM001 is a tricarboxylic pathway where acetyl-CoA derived carbon is used to extend the chain length by one. The chain modification modules RM002 (including RM032) and RM033, together with a reductive amination step (RC00006 or RC00036), generate basic and branched-chain amino acids, respectively. The modification module RM030 is used in the biosynthesis of glucosinolates, a class of plant secondary metabolites, for conversion to oxime followed by addition of thio-glucose moiety. Furthermore, the chain extension from 2-oxoadipate to 2-oxosuberate is followed by coenzyme B biosynthesis in methonogenic archaea.

Reactions:
L-Aspartate => 4-Phospho-L-aspartate. ATP + L-Aspartate <=> ADP + 4-Phospho-L-aspartate (R00480, EC 2.7.2.4). Catalysed by aspartate kinase: L2BAMS4_00376.
4-Phospho-L-aspartate => L-Aspartate 4-semialdehyde. L-Aspartate 4-semialdehyde + Orthophosphate + NADP+ <=> 4-Phospho-L-aspartate + NADPH + H+ (R02291, EC 1.2.1.11). Catalysed by aspartate-semialdehyde dehydrogenase: L2BAMS4_00377.
Links 2-Oxoglutarate + L-Phenylalanine and L-Glutamate + Phenylpyruvate. L-Phenylalanine + 2-Oxoglutarate <=> Phenylpyruvate + L-Glutamate (R00694, EC 2.6.1.1). Catalysed by aspartate aminotransferase: L2BAMS4_00670.
Links 2-Oxoglutarate + L-Tyrosine and L-Glutamate + 3-(4-Hydroxyphenyl)pyruvate. L-Tyrosine + 2-Oxoglutarate <=> 3-(4-Hydroxyphenyl)pyruvate + L-Glutamate (R00734, EC 2.6.1.1). Catalysed by aspartate aminotransferase: L2BAMS4_00670.
2-Oxoglutarate => Succinyl-CoA. 2-Oxoglutarate + CoA + NAD+ <=> Succinyl-CoA + CO2 + NADH + H+ (R08549, EC 1.2.1.105). Catalysed by 2-oxoglutarate dehydrogenase E1 component: L2BAMS4_00056; dihydrolipoyl dehydrogenase: L2BAMS4_00585; 2-oxoglutarate dehydrogenase E2 component (dihydrolipoamide succinyltransferase): L2BAMS4_00057, L2BAMS4_00415.
2-Oxoadipate => Glutaryl-CoA. 2-Oxoadipate + CoA + NAD+ <=> Glutaryl-CoA + CO2 + NADH + H+ (R01933, EC 1.2.1.-). Catalysed by dihydrolipoyl dehydrogenase: L2BAMS4_00585; 2-oxoglutarate dehydrogenase E2 component (dihydrolipoamide succinyltransferase): L2BAMS4_00057, L2BAMS4_00415.
Pyruvate => Acetyl-CoA. Pyruvate + CoA + NAD+ <=> Acetyl-CoA + CO2 + NADH + H+ (R00209, EC 1.2.1.104). Catalysed by pyruvate dehydrogenase E1 component subunit alpha: L2BAMS4_00251; pyruvate dehydrogenase E1 component subunit beta: L2BAMS4_00252; dihydrolipoyl dehydrogenase: L2BAMS4_00585; pyruvate dehydrogenase E2 component (dihydrolipoyllysine-residue acetyltransferase): L2BAMS4_00253.
3-Methyl-2-oxobutanoic acid => 2-Methylpropanoyl-CoA. 3-Methyl-2-oxobutanoic acid + CoA + NAD+ <=> 2-Methylpropanoyl-CoA + CO2 + NADH + H+ (R01210, EC 1.2.1.25). Catalysed by dihydrolipoyl dehydrogenase: L2BAMS4_00585; 2-oxoisovalerate dehydrogenase E1 component: L2BAMS4_00352.
(S)-3-Methyl-2-oxopentanoic acid => (S)-2-Methylbutanoyl-CoA. (S)-3-Methyl-2-oxopentanoic acid + CoA + NAD+ <=> (S)-2-Methylbutanoyl-CoA + CO2 + NADH + H+ (R03171, EC 1.2.1.25). Catalysed by dihydrolipoyl dehydrogenase: L2BAMS4_00585; 2-oxoisovalerate dehydrogenase E1 component: L2BAMS4_00352.
Oxaloacetate <=> L-Aspartate. L-Aspartate + 2-Oxoglutarate <=> Oxaloacetate + L-Glutamate (R00355, EC 2.6.1.1). Catalysed by aspartate aminotransferase: L2BAMS4_00670.
4-Methyl-2-oxopentanoate => 3-Methylbutanoyl-CoA. 4-Methyl-2-oxopentanoate + CoA + NAD+ <=> 3-Methylbutanoyl-CoA + CO2 + NADH + H+ (R01651, EC 1.2.1.25). Catalysed by dihydrolipoyl dehydrogenase: L2BAMS4_00585; 2-oxoisovalerate dehydrogenase E1 component: L2BAMS4_00352.

Modules complete in this genome:
Citrate cycle, second carbon oxidation, 2-oxoglutarate => oxaloacetate (M00011)
Pyruvate oxidation, pyruvate => acetyl-CoA (M00307)
